One subsystem of AGORA2 Streptococcus mutans SF1, a genome-scale metabolic model of Streptococcus mutans SF1, version 2.01: 4 reactions and 3 genes.

1. Chloramphenicol Microbiota nitroreduction
   Chloramphenicol + H+ + NADPH <=> H2O + NADP+ + Nitrosochloramphenicol  (cytosol)
   Genes: 857121.3.1700.peg or 857121.3.172.peg

2. Clonazepam Microbiota nitroreduction
   Clonazepam + 3 H+ + 3 NADPH <=> 7-Aminoclonazepam + 2 H2O + 3 NADP+  (cytosol)
   Genes: 857121.3.1700.peg or 857121.3.172.peg

3. Cytidine Deaminase (Gemcitabine)
   Gemcitabine + H2O + H+ => 2,2-Difluorodeoxyuridine + Ammonium  (cytosol)
   Genes: 857121.3.213.peg

4. Nitrazepam Microbiota nitroreduction
   3 H+ + 3 NADPH + Nitrazepam, Benzalin, Neozepam <=> 7-Amino Nitrozepam + 2 H2O + 3 NADP+  (cytosol)
   Genes: 857121.3.1700.peg or 857121.3.172.peg

Genes: 857121.3.1700.peg, 857121.3.172.peg, 857121.3.213.peg

Subsystem: Drug metabolism